Pyrimidine metabolism in an organism or community that the file does not name
Subsystem of TBhypo2152_SEED_model (celawson87/reverseEcology), a genome-scale metabolic model of an organism or community that the file does not name. It holds 18 reactions and 17 genes.
The model file names no subsystems; reactions are grouped by the subsystem or pathway that their identifiers have in BiGG, VMH, KEGG or MetaCyc, so a group may be only a fragment of its pathway.

1. ATP:nucleoside-diphosphate phosphatransferase (rxn01678_c0), EC 2.7.4.6
   ATP + dUDP <=> dUTP + ADP  (cytosol_0)
   Genes: kb|g.261680.CDS.793

2. dUTP nucleotidohydrolase (rxn01519_c0), EC 3.6.1.23
   dUTP + H2O => PPi + dUMP  (cytosol_0)
   Genes: kb|g.261680.CDS.330

3. ATP:deoxyuridine 5'-phosphotransferase (rxn01518_c0), EC 2.7.1.21
   Deoxyuridine + ATP <=> dUMP + ADP  (cytosol_0)
   Genes: kb|g.261680.CDS.147

4. ATP:nucleoside-diphosphate phosphatransferase (rxn00117_c0), EC 2.7.4.6
   ATP + UDP <=> UTP + ADP  (cytosol_0)
   Genes: kb|g.261680.CDS.793

5. UTP:ammonia ligase(ADP-forming) (rxn00410_c0), EC 6.3.4.2
   ATP + NH3 + UTP <=> 2 H+ + Phosphate + ADP + CTP  (cytosol_0)
   Genes: kb|g.261680.CDS.776

6. ATP:nucleoside-diphosphate phosphatransferase (rxn00409_c0), EC 2.7.4.6
   ATP + CDP <=> ADP + CTP  (cytosol_0)
   Genes: kb|g.261680.CDS.793

7. UTP:ammonia ligase(ADP-forming) (rxn00412_c0), EC 6.3.4.2
   ATP + H2O + UTP + L-Glutamine => 2 H+ + Phosphate + L-Glutamate + ADP + CTP  (cytosol_0)
   Genes: kb|g.261680.CDS.776

8. ATP:thymidine 5'-phosphotransferase (rxn01143_c0), EC 2.7.1.21
   ATP + Thymidine <=> dTMP + ADP  (cytosol_0)
   Genes: kb|g.261680.CDS.147

9. ATP:dTMP phosphotransferase (rxn01513_c0), EC 2.7.4.9
   ATP + dTMP <=> dTDP + ADP  (cytosol_0)
   Genes: kb|g.261680.CDS.891

10. ATP:nucleoside-diphosphate phosphatransferase (rxn01512_c0), EC 2.7.4.6
   ATP + dTDP <=> TTP + ADP  (cytosol_0)
   Genes: kb|g.261680.CDS.793

11. ATP:nucleoside-diphosphate phosphatransferase (rxn01673_c0), EC 2.7.4.6
   ATP + dCDP <=> dCTP + ADP  (cytosol_0)
   Genes: kb|g.261680.CDS.793

12. UMP:pyrophosphate phosphoribosyltransferase (rxn00711_c0), EC 2.4.2.9
   Uracil + PRPP => UMP + PPi  (cytosol_0)
   Genes: kb|g.261680.CDS.413 and kb|g.261680.CDS.413

13. Uracil hydro-lyase (adding D-ribose 5-phosphate) (rxn00776_c0), EC 4.2.1.70
   Uracil + ribose-5-phosphate => H2O + Pseudouridine 5'-phosphate  (cytosol_0)
   Genes: (unknown gene and kb|g.261680.CDS.464) or unknown genes and kb|g.261680.CDS.453 and unknown gene and (kb|g.261680.CDS.782 or kb|g.261680.CDS.783))

14. (S)-Dihydroorotate:oxygen oxidoreductase (rxn01360_c0), EC 1.3.99.11
   S-Dihydroorotate + O2 => Orotate + H2O2  (cytosol_0)
   Genes: kb|g.261680.CDS.542 and kb|g.261680.CDS.541

15. Orotidine-5'-phosphate:pyrophosphate phosphoribosyltransferase (rxn01362_c0), EC 2.4.2.10
   Orotate + PRPP => PPi + Orotidylic acid  (cytosol_0)
   Genes: kb|g.261680.CDS.863

16. Orotidine-5'-phosphate carboxy-lyase (rxn00710_c0), EC 4.1.1.23
   H+ + Orotidylic acid => UMP + CO2  (cytosol_0)
   Genes: kb|g.261680.CDS.540

17. Carbon-dioxide:L-glutamine amido-ligase (ADP-forming, (rxn00414_c0), EC 6.3.5.5
   2 ATP + H2O + L-Glutamine + H2CO3 => H+ + Phosphate + Carbamoylphosphate + L-Glutamate + 2 ADP  (cytosol_0)
   Genes: kb|g.261680.CDS.400 and kb|g.261680.CDS.399

18. TRDR (rxn05289_c0), EC 1.8.1.9
   trdox + H+ + NADPH <=> NADP + trdrd  (cytosol_0)
   Genes: kb|g.261680.CDS.847

Genes: kb|g.261680.CDS.793, kb|g.261680.CDS.147, kb|g.261680.CDS.540, kb|g.261680.CDS.330, kb|g.261680.CDS.776, kb|g.261680.CDS.413, kb|g.261680.CDS.464, kb|g.261680.CDS.453, kb|g.261680.CDS.782, kb|g.261680.CDS.783, kb|g.261680.CDS.542, kb|g.261680.CDS.541, kb|g.261680.CDS.891, kb|g.261680.CDS.400, kb|g.261680.CDS.399, kb|g.261680.CDS.847, kb|g.261680.CDS.863